LPL_AU2 (Devlin-Moyer/macaw): map00790
Organism: Lactiplantibacillus plantarum WCFS1
11 reactions and 9 genes.

1. 4-amino-4-deoxychorismate synthase, EC 2.6.1.85
   Chorismate + L-Glutamine => 4-amino-4-deoxychorismate + L-Glutamate  (cytosol)
   Genes: lp_1652 and lp_1653

2. TetrahydrofolateL glutamate gamma ligase  ADP forming, EC 6.3.2.17
   5,6,7,8-Tetrahydrofolate + ATP C10H12N5O13P3 + L-Glutamate <=> H+ + Phosphate + Tetrahydrofolyl Glu 2 C24H27N8O9 + ADP C10H12N5O10P2  (cytosol)
   Genes: lp_2321

3. Dihydrofolate synthase, EC 6.3.2.12, 6.3.2.17
   L-Glutamate + ATP C10H12N5O13P3 + Dihydropteroate => Phosphate + H+ + 7,8-Dihydrofolate + ADP C10H12N5O10P2  (cytosol)
   Genes: lp_2321

4. Dihydrofolate reductase, EC 1.5.1.3
   7,8-Dihydrofolate + NADPH + H+ <=> NADP+ + 5,6,7,8-Tetrahydrofolate  (cytosol)
   Genes: lp_1869

5. Folate reductase, EC 1.5.1.3
   Folate + NADPH => 7,8-Dihydrofolate + NADP+  (cytosol)
   Genes: lp_1869

6. GTP cyclohydrolase I, EC 3.5.4.16
   H2O + GTP C10H12N5O14P3 => 2-Amino-4-hydroxy-6-(erythro-1,2,3-trihydroxypropyl)dihydropteridine triphosphate + H+ + Formate  (cytosol)
   Genes: lp_3297

7. Dihydroneopterin triphosphate pyrophosphatase, EC 3.6.1.67
   2-Amino-4-hydroxy-6-(erythro-1,2,3-trihydroxypropyl)dihydropteridine triphosphate + H2O => H+ + Diphosphate + Dihydroneopterin monophosphate  (cytosol)
   Genes: lp_1885

8. Dihydroneopterin monophosphate dephosphorylase, EC 3.6.1, 3.6.1.-
   Dihydroneopterin monophosphate + H2O => Dihydroneopterin + Phosphate  (cytosol)
   Genes: lp_1885

9. Dihydroneopterin aldolase reversible, EC 4.1.2.25
   Dihydroneopterin <=> 6-hydroxymethyl dihydropterin + Glycolaldehyde  (cytosol)
   Genes: lp_3299

10. 6-hydroxymethyl-dihydropterin pyrophosphokinase, EC 2.7.6.3
   6-hydroxymethyl dihydropterin + ATP C10H12N5O13P3 => 6-hydroxymethyl-dihydropterin pyrophosphate + AMP C10H12N5O7P + H+  (cytosol)
   Genes: lp_3298

11. Dihydropteroate synthase, EC 2.5.1.15
   4-Aminobenzoate + 6-hydroxymethyl-dihydropterin pyrophosphate => Dihydropteroate + Diphosphate  (cytosol)
   Genes: lp_3294